AGORA2 Lactobacillus jensenii 27 2 CHN: Thiamine metabolism
Organism: Lactobacillus jensenii 27 2 CHN
8 reactions and 14 genes.
Reactions are grouped by the subsystem they have in other AGORA2 strains.

1. tRNA uracil 4-sulfurtransferase (THII)
   Adenylyl-[ThiS protein] + S-sulfanylcysteine-[IscS protein] + NADPH <=> AMP + HS-[IscS protein] + NADP+ + Thiocarboxy-[ThiS protein]  (cytoplasm)
   Genes: 575606.3.642_21.peg

2. thiazole phosphate synthesis (THZPSN)
   ATP + L-cysteine + 1-deoxy-D-xylulose 5-phosphate + L-tyrosine => 4-Hydroxy-benzyl alcohol + 4-Methyl-5-(2-phosphoethyl)-thiazole + L-alanine + AMP + CO2 + H2O + H+ + Diphosphate  (cytoplasm)
   Genes: unknown genes and (WP_006586569.1 or WP_006587364.1 or HMPREF0525_RS01970 or HMPREF0525_RS01820 or WP_006586537.1)

3. Thiamin Pyrophosphokinase (Ec 2.7.6.2) (TMDPK)
   ATP + Thiamin => AMP + H+ + Thiamine diphosphate  (cytoplasm)
   Genes: HMPREF0525_RS03900

4. Thiamin Pyrophosphatase (TDP), EC 3.6.1.-, 3.6.1.15
   H2O + Thiamine diphosphate => H+ + phosphate + Thiamin monophosphate  (cytoplasm)
   Genes: WP_006586373.1

5. thiamine-phosphate kinase (TMPK), EC 2.7.4.16
   ATP + Thiamin monophosphate => ADP + Thiamine diphosphate  (cytoplasm)
   Genes: HMPREF0525_RS03145 or WP_006587329.1

6. thiaminase (TMN), EC 3.5.99.2
   H2O + Thiamin => 4-Amino-5-hydroxymethyl-2-methylpyrimidine + 4-Methyl-5-(2-hydroxyethyl)-thiazole + H+  (cytoplasm)
   Genes: HMPREF0525_RS06460 or WP_006587515.1

7. hydroxymethylpyrimidine kinase (ATP) (HMPK1), EC 2.7.1.49
   4-Amino-5-hydroxymethyl-2-methylpyrimidine + ATP => 4-Amino-2-methyl-5-phosphomethylpyrimidine + ADP + H+  (cytoplasm)
   Genes: HMPREF0525_RS06275

8. phosphomethylpyrimidine kinase (PMPK), EC 2.7.4.7
   4-Amino-2-methyl-5-phosphomethylpyrimidine + ATP => 2-Methyl-4-amino-5-hydroxymethylpyrimidine diphosphate + ADP  (cytoplasm)
   Genes: 575606.3.899_18.peg